Pathway: Metabolic pathways - Methylotuvimicrobium buryatense (part 3 of 7)
KEGG pathway mbur01100
Organism: Methylotuvimicrobium buryatense (Prokaryotes > Bacteria > other Gammaproteobacteria > Methylotuvimicrobium)
Derived from the reference map by orthology, which does not show that the pathway is active here.

Molybdenum cofactor biosynthesis, GTP => molybdenum cofactor (module M00880, complete in this genome)
2) (8S)-3',8-Cyclo-7,8-dihydroguanosine 5'-triphosphate <=> Precursor Z. (8S)-3',8-Cyclo-7,8-dihydroguanosine 5'-triphosphate + H2O <=> Precursor Z + Diphosphate (R11372, EC 4.6.1.17). Catalysed by cyclic pyranopterin monophosphate synthase: moaC (EQU24_04035).
3) Precursor Z <=> Molybdopterin. Precursor Z + 2 Thiocarboxy-[sulfur-carrier protein] <=> Molybdopterin + 2 Sulfur-carrier protein (R09395, EC 2.8.1.12). Catalysed by molybdopterin synthase catalytic subunit: EQU24_04045.
4) Molybdopterin <=> Adenylated molybdopterin. ATP + Molybdopterin <=> Diphosphate + Adenylated molybdopterin (R09726, EC 2.7.7.75). Catalysed by molybdopterin adenylyltransferase: moaB (EQU24_21000).
5) Adenylated molybdopterin <=> Molybdoenzyme molybdenum cofactor. Adenylated molybdopterin + Molybdate <=> Molybdoenzyme molybdenum cofactor + AMP + H2O (R09735, EC 2.10.1.1). Catalysed by molybdopterin molybdotransferase: EQU24_08740, EQU24_11635.

Adenine ribonucleotide biosynthesis, IMP => ADP,ATP (module M00049, complete in this genome)
1) IMP <=> N6-(1,2-Dicarboxyethyl)-AMP. GTP + IMP + L-Aspartate <=> GDP + Orthophosphate + N6-(1,2-Dicarboxyethyl)-AMP (R01135, EC 6.3.4.4). Catalysed by adenylosuccinate synthase: EQU24_15175.
2) N6-(1,2-Dicarboxyethyl)-AMP <=> AMP. N6-(1,2-Dicarboxyethyl)-AMP <=> Fumarate + AMP (R01083, EC 4.3.2.2). Catalysed by adenylosuccinate lyase: EQU24_14865.
3) AMP <=> ADP. ATP + AMP <=> 2 ADP (R00127, EC 2.7.4.3). Catalysed by adenylate kinase: EQU24_18780.
4) ADP <=> ATP. ATP + NDP <=> ADP + Nucleoside triphosphate (R00331, EC 2.7.4.6). Catalysed by nucleoside-diphosphate kinase: EQU24_19385.

CMP-KDO biosynthesis, ribulose-5P => CMP-KDO (module M00063, complete in this genome)
1) D-Ribulose 5-phosphate <=> D-Arabinose 5-phosphate. D-Arabinose 5-phosphate <=> D-Ribulose 5-phosphate (R01530, EC 5.3.1.13). Catalysed by arabinose-5-phosphate isomerase: EQU24_03165.
2) D-Arabinose 5-phosphate <=> 3-Deoxy-D-manno-octulosonate 8-phosphate. 3-Deoxy-D-manno-octulosonate 8-phosphate + Orthophosphate <=> Phosphoenolpyruvate + D-Arabinose 5-phosphate + H2O (R03254, EC 2.5.1.55). Catalysed by 2-dehydro-3-deoxyphosphooctonate aldolase (KDO 8-P synthase): EQU24_13320.
3) 3-Deoxy-D-manno-octulosonate 8-phosphate <=> 3-Deoxy-D-manno-octulosonate. 3-Deoxy-D-manno-octulosonate 8-phosphate + H2O <=> 3-Deoxy-D-manno-octulosonate + Orthophosphate (R03350, EC 3.1.3.45). Catalysed by 3-deoxy-D-manno-octulosonate 8-phosphate phosphatase (KDO 8-P phosphatase): kdsC (EQU24_03170).
4) 3-Deoxy-D-manno-octulosonate <=> CMP-3-deoxy-D-manno-octulosonate. CTP + 3-Deoxy-D-manno-octulosonate <=> Diphosphate + CMP-3-deoxy-D-manno-octulosonate (R03351, EC 2.7.7.38). Catalysed by 3-deoxy-manno-octulosonate cytidylyltransferase (CMP-KDO synthetase): EQU24_11785.

C1-unit interconversion, prokaryotes (module M00140, complete in this genome)
1) Tetrahydrofolate <=> 5,10-Methylenetetrahydrofolate. 5,10-Methylenetetrahydrofolate + Glycine + H2O <=> Tetrahydrofolate + L-Serine (R00945, EC 2.1.2.1). Catalysed by glycine hydroxymethyltransferase: EQU24_04560.
2) 5,10-Methylenetetrahydrofolate <=> 5,10-Methenyltetrahydrofolate. 5,10-Methylenetetrahydrofolate + NADP+ <=> 5,10-Methenyltetrahydrofolate + NADPH (R01220, EC 1.5.1.5). Catalysed by methylenetetrahydrofolate/methylenetetrahydromethanopterin dehydrogenase (NADP+): EQU24_04570; methylenetetrahydrofolate dehydrogenase (NADP+) / methenyltetrahydrofolate cyclohydrolase: folD (EQU24_06365).
3) 5,10-Methenyltetrahydrofolate <=> 10-Formyltetrahydrofolate. 5,10-Methenyltetrahydrofolate + H2O <=> 10-Formyltetrahydrofolate + H+ (R01655, EC 3.5.4.9). Catalysed by methylenetetrahydrofolate dehydrogenase (NADP+) / methenyltetrahydrofolate cyclohydrolase: folD; methenyltetrahydrofolate cyclohydrolase: EQU24_18560.
4) 10-Formyltetrahydrofolate <=> Tetrahydrofolate. Tetrahydrofolate + Formate + ATP <=> ADP + Orthophosphate + 10-Formyltetrahydrofolate (R00943, EC 6.3.4.3). Catalysed by formate--tetrahydrofolate ligase: EQU24_04555.

Entner-Doudoroff pathway, glucose-6P => glyceraldehyde-3P + pyruvate (module M00008, complete in this genome)
1) beta-D-Glucose 6-phosphate <=> D-Glucono-1,5-lactone 6-phosphate. Reaction R02736 (EQU24_21200, zwf), as in step 1 of module M00004.
2) D-Glucono-1,5-lactone 6-phosphate <=> 6-Phospho-D-gluconate. Reaction R02035 (pgl), as in step 2 of module M00004.
3) 6-Phospho-D-gluconate <=> 2-Dehydro-3-deoxy-6-phospho-D-gluconate. 6-Phospho-D-gluconate <=> 2-Dehydro-3-deoxy-6-phospho-D-gluconate + H2O (R02036, EC 4.2.1.12). Catalysed by phosphogluconate dehydratase: EQU24_06110.
4) 2-Dehydro-3-deoxy-6-phospho-D-gluconate <=> D-Glyceraldehyde 3-phosphate + Pyruvate (R05605, EC 4.1.2.14). Catalysed by 2-dehydro-3-deoxyphosphogluconate aldolase / (4S)-4-hydroxy-2-oxoglutarate aldolase: eda (EQU24_06105).

Assimilatory sulfate reduction, sulfate => H2S (module M00176, complete in this genome)
1) Sulfate <=> Adenylyl sulfate. ATP + Sulfate <=> Diphosphate + Adenylyl sulfate (R00529, EC 2.7.7.4). Catalysed by sulfate adenylyltransferase subunit 1: cysN (EQU24_07805); sulfate adenylyltransferase subunit 2: cysD (EQU24_07815).
2) Adenylyl sulfate <=> 3'-Phosphoadenylyl sulfate. ATP + Adenylyl sulfate <=> ADP + 3'-Phosphoadenylyl sulfate (R00509, EC 2.7.1.25). Catalysed by adenylylsulfate kinase: cysC (EQU24_14985).
3) 3'-Phosphoadenylyl sulfate <=> Sulfite. Thioredoxin + 3'-Phosphoadenylyl sulfate <=> Thioredoxin disulfide + Sulfite + Adenosine 3',5'-bisphosphate (R02021, EC 1.8.4.8). Catalysed by phosphoadenosine phosphosulfate reductase: EQU24_07110.
4) Sulfite <=> Hydrogen sulfide. Hydrogen sulfide + 3 NADP+ + 3 H2O <=> Sulfite + 3 NADPH + 3 H+ (R00858, EC 1.8.1.2). Catalysed by sulfite reductase (NADPH) flavoprotein alpha-component: EQU24_05505, EQU24_20730; sulfite reductase (NADPH) hemoprotein beta-component: EQU24_04240, cysI (EQU24_20735).

Isoleucine biosynthesis, pyruvate => 2-oxobutanoate (module M00535, complete in this genome)
1) Pyruvate <=> (R)-2-Methylmalate. Acetyl-CoA + Pyruvate + H2O <=> (R)-2-Methylmalate + CoA (R07399, EC 2.3.3.21). Catalysed by (R)-citramalate synthase: EQU24_12075.
2) (R)-2-Methylmalate <=> 2-Methylmaleate. (R)-2-Methylmalate <=> 2-Methylmaleate + H2O (R03896, EC 4.2.1.35). Catalysed by 3-isopropylmalate/(R)-2-methylmalate dehydratase large subunit: leuC (EQU24_18775); 3-isopropylmalate/(R)-2-methylmalate dehydratase small subunit: leuD (EQU24_18770).
3) 2-Methylmaleate <=> D-erythro-3-Methylmalate. 2-Methylmaleate + H2O <=> D-erythro-3-Methylmalate (R03898, EC 4.2.1.35). Catalysed by 3-isopropylmalate/(R)-2-methylmalate dehydratase large subunit: leuC; 3-isopropylmalate/(R)-2-methylmalate dehydratase small subunit: leuD.
4) D-erythro-3-Methylmalate <=> 2-Oxobutanoate. 2-Oxobutanoate + CO2 + NADH + H+ <=> D-erythro-3-Methylmalate + NAD+ (R00994, EC 1.1.1.85). Catalysed by 3-isopropylmalate dehydrogenase: leuB (EQU24_12080).

Glycine cleavage system (module M00621, complete in this genome)
1) Glycine + Lipoylprotein <=> [Protein]-S8-aminomethyldihydrolipoyllysine + CO2 (R03425, EC 1.4.4.2). Catalysed by glycine cleavage system P protein (glycine dehydrogenase): gcvP (EQU24_16745).
2) [Protein]-S8-aminomethyldihydrolipoyllysine + Tetrahydrofolate <=> Dihydrolipoylprotein + 5,10-Methylenetetrahydrofolate + Ammonia (R04125, EC 2.1.2.10). Catalysed by glycine cleavage system T protein (aminomethyltransferase): gcvT (EQU24_16740).
3) Dihydrolipoylprotein <=> Lipoylprotein. Dihydrolipoylprotein + NAD+ <=> Lipoylprotein + NADH + H+ (R03815, EC 1.8.1.4). Catalysed by dihydrolipoyl dehydrogenase: lpdA.
4) From the substrate of step 2: Glycine + Tetrahydrofolate <=> Ammonia + 5,10-Methylenetetrahydrofolate. Glycine + Tetrahydrofolate + NAD+ <=> 5,10-Methylenetetrahydrofolate + Ammonia + CO2 + NADH + H+ (R01221, EC 1.4.1.27). Catalysed by glycine cleavage system P protein (glycine dehydrogenase): gcvP; dihydrolipoyl dehydrogenase: lpdA; glycine cleavage system T protein (aminomethyltransferase): gcvT; glycine cleavage system H protein: gcvH (EQU24_09360).

Leucine biosynthesis, 2-oxoisovalerate => 2-oxoisocaproate (module M00432, complete in this genome)
1) 3-Methyl-2-oxobutanoic acid + Acetyl-CoA <=> alpha-Isopropylmalate. alpha-Isopropylmalate + CoA <=> Acetyl-CoA + 3-Methyl-2-oxobutanoic acid + H2O (R01213, EC 2.3.3.13). Catalysed by 2-isopropylmalate synthase: EQU24_04080.
2) alpha-Isopropylmalate => (2R,3S)-3-Isopropylmalate. alpha-Isopropylmalate <=> 2-Isopropylmaleate + H2O (R03968, EC 4.2.1.33). Catalysed by 3-isopropylmalate/(R)-2-methylmalate dehydratase large subunit: leuC; 3-isopropylmalate/(R)-2-methylmalate dehydratase small subunit: leuD. Then: (2R,3S)-3-Isopropylmalate <=> 2-Isopropylmaleate + H2O (R04001, EC 4.2.1.33). Catalysed by 3-isopropylmalate/(R)-2-methylmalate dehydratase large subunit: leuC; 3-isopropylmalate/(R)-2-methylmalate dehydratase small subunit: leuD.
3) (2R,3S)-3-Isopropylmalate <=> 4-Methyl-2-oxopentanoate. (2R,3S)-3-Isopropylmalate + NAD+ <=> (2S)-2-Isopropyl-3-oxosuccinate + NADH + H+ (R04426, EC 1.1.1.85). Catalysed by 3-isopropylmalate dehydrogenase: leuB. Then: 4-Methyl-2-oxopentanoate + CO2 <=> (2S)-2-Isopropyl-3-oxosuccinate (R01652). Non-enzymatic.

Fatty acid biosynthesis, initiation (module M00082, complete in this genome)
1) Acetyl-CoA <=> Malonyl-CoA. ATP + Acetyl-CoA + HCO3- <=> ADP + Orthophosphate + Malonyl-CoA (R00742, EC 6.4.1.2). Catalysed by acetyl-CoA carboxylase, biotin carboxylase subunit: accC (EQU24_12700); acetyl-CoA carboxylase carboxyl transferase subunit alpha: accA (EQU24_18205); acetyl-CoA carboxylase carboxyl transferase subunit beta: EQU24_13200; acetyl-CoA carboxylase biotin carboxyl carrier protein: EQU24_12695.
2) Malonyl-CoA <=> Malonyl-[acyl-carrier protein]. Malonyl-CoA + Acyl-carrier protein <=> CoA + Malonyl-[acyl-carrier protein] (R01626, EC 2.3.1.39). Catalysed by [acyl-carrier-protein] S-malonyltransferase: fabD (EQU24_10380).
3) From the substrate of step 1: Acetyl-CoA <=> Acetyl-[acyl-carrier protein]. Reaction R01624. No gene is listed for this step.
4) Acetyl-[acyl-carrier protein] + Malonyl-[acyl-carrier protein] <=> Acetoacetyl-[acp]. Reaction R04355 (EQU24_01700, EQU24_09665, EQU24_11140, EQU24_01715, fabF), as in step 1 of module M00083.
- Alternative to steps 3-4: Acetyl-CoA + Malonyl-[acyl-carrier protein] <=> Acetoacetyl-[acp]. Acetyl-CoA + Malonyl-[acyl-carrier protein] <=> Acetoacetyl-[acp] + CoA + CO2 (R10707, EC 2.3.1.180). Catalysed by 3-oxoacyl-[acyl-carrier-protein] synthase III: EQU24_10385.

Pyruvate oxidation, pyruvate => acetyl-CoA (module M00307, complete in this genome)
1) Pyruvate + Thiamin diphosphate => 2-(alpha-Hydroxyethyl)thiamine diphosphate. Pyruvate + Thiamin diphosphate <=> 2-(alpha-Hydroxyethyl)thiamine diphosphate + CO2 (R00014, EC 1.2.4.1, 2.2.1.6). Catalysed by pyruvate dehydrogenase E1 component: aceE (EQU24_06095); acetolactate synthase I/II/III large subunit: EQU24_04060; acetolactate synthase I/III small subunit: ilvN.
2) 2-(alpha-Hydroxyethyl)thiamine diphosphate + Enzyme N6-(lipoyl)lysine <=> [Dihydrolipoyllysine-residue acetyltransferase] S-acetyldihydrolipoyllysine + Thiamin diphosphate (R03270, EC 1.2.4.1). Catalysed by pyruvate dehydrogenase E1 component: aceE.
3) [Dihydrolipoyllysine-residue acetyltransferase] S-acetyldihydrolipoyllysine => Acetyl-CoA + Enzyme N6-(dihydrolipoyl)lysine. Acetyl-CoA + Enzyme N6-(dihydrolipoyl)lysine <=> CoA + [Dihydrolipoyllysine-residue acetyltransferase] S-acetyldihydrolipoyllysine (R02569, EC 2.3.1.12). Catalysed by pyruvate dehydrogenase E2 component (dihydrolipoyllysine-residue acetyltransferase): aceF (EQU24_06090).
- Alternative to steps 1-3: Pyruvate <=> Acetyl-CoA. Pyruvate + CoA + NAD+ <=> Acetyl-CoA + CO2 + NADH + H+ (R00209, EC 1.2.1.104). Catalysed by pyruvate dehydrogenase E1 component: aceE; dihydrolipoyl dehydrogenase: lpdA; pyruvate dehydrogenase E2 component (dihydrolipoyllysine-residue acetyltransferase): aceF. Alternatively: 2 Reduced ferredoxin + Acetyl-CoA + CO2 + 2 H+ <=> 2 Oxidized ferredoxin + Pyruvate + CoA (R01196, EC 1.2.7.1, 1.2.7.11). Catalysed by 2-oxoglutarate/2-oxoacid ferredoxin oxidoreductase subunit alpha: EQU24_20920; 2-oxoglutarate/2-oxoacid ferredoxin oxidoreductase subunit beta: EQU24_20925; pyruvate-ferredoxin/flavodoxin oxidoreductase: EQU24_19925. Alternatively: Pyruvate + CoA + Oxidized flavodoxin <=> Acetyl-CoA + CO2 + Reduced flavodoxin (R10866, EC 1.2.8.1). Catalysed by pyruvate-ferredoxin/flavodoxin oxidoreductase: EQU24_19925.
4) Enzyme N6-(dihydrolipoyl)lysine <=> Enzyme N6-(lipoyl)lysine. Reaction R07618 (lpdA), as in step 6 of module M00009.

dTDP-L-Rha biosynthesis, Glc-1P => dTDP-L-Rha (module M00793, complete in this genome)
1) D-Glucose 1-phosphate <=> dTDP-glucose. dTTP + D-Glucose 1-phosphate <=> Diphosphate + dTDP-glucose (R02328, EC 2.7.7.24). Catalysed by glucose-1-phosphate thymidylyltransferase: rfbA (EQU24_06720), rfbA (EQU24_06925), rfbA (EQU24_18450).
2) dTDP-glucose <=> dTDP-4-oxo-6-deoxy-D-glucose. dTDP-glucose <=> dTDP-4-oxo-6-deoxy-D-glucose + H2O (R06513, EC 4.2.1.46). Catalysed by dTDP-glucose 4,6-dehydratase: rfbB (EQU24_05985).
3) dTDP-4-oxo-6-deoxy-D-glucose <=> dTDP-4-dehydro-beta-L-rhamnose (R06514, EC 5.1.3.13). Catalysed by dTDP-4-dehydrorhamnose 3,5-epimerase: rfbC (EQU24_06920), rfbC (EQU24_17755), rfbC (EQU24_18455).
4) dTDP-4-dehydro-beta-L-rhamnose <=> dTDP-L-rhamnose. dTDP-L-rhamnose + NADP+ <=> dTDP-4-dehydro-beta-L-rhamnose + NADPH + H+ (R02777, EC 1.1.1.133). Catalysed by dTDP-4-dehydrorhamnose reductase: EQU24_06930.

Glycogen biosynthesis, glucose-1P => glycogen/starch (module M00854, complete in this genome)
1) D-Glucose 1-phosphate <=> UDP-glucose. UTP + D-Glucose 1-phosphate <=> Diphosphate + UDP-glucose (R00289, EC 2.7.7.9). Catalysed by UTP--glucose-1-phosphate uridylyltransferase: galU (EQU24_14970).
2) UDP-glucose <=> Amylose. Reaction R00292. No gene is listed for this step.
3) From the substrate of step 1: D-Glucose 1-phosphate <=> ADP-glucose. ATP + D-Glucose 1-phosphate <=> Diphosphate + ADP-glucose (R00948, EC 2.7.7.27). Catalysed by glucose-1-phosphate adenylyltransferase: glgC (EQU24_18660).
4) ADP-glucose <=> Amylose. ADP-glucose + Amylose <=> ADP + Amylose (R02421, EC 2.4.1.21). Catalysed by starch synthase: glgA (EQU24_18630), glgA (EQU24_18670).
5) Amylose <=> Starch (R02110, EC 2.4.1.18). Catalysed by 1,4-alpha-glucan branching enzyme: glgB (EQU24_18615), glgB (EQU24_18665); 1,4-alpha-glucan branching enzyme: EQU24_18635.

Lipoic acid biosynthesis, plants and bacteria, octanoyl-ACP => dihydrolipoyl-E2/H (module M00881, complete in this genome)
1) Octanoyl-[acp] <=> [Lipoyl-carrier protein E2]-N6-octanoyl-L-lysine. Octanoyl-[acp] + Lipoyl-carrier protein E2 <=> [Lipoyl-carrier protein E2]-N6-octanoyl-L-lysine + Acyl-carrier protein (R12427, EC 2.3.1.181). Catalysed by lipoyl(octanoyl) transferase: lipB (EQU24_03660).
2) [Lipoyl-carrier protein E2]-N6-octanoyl-L-lysine <=> Enzyme N6-(dihydrolipoyl)lysine. [Lipoyl-carrier protein E2]-N6-octanoyl-L-lysine + [Fe-S] cluster scaffold protein carrying a [4Fe-4S]2+ cluster + 2 S-Adenosyl-L-methionine + 2 Reduced [2Fe-2S] ferredoxin + 8 H+ <=> Enzyme N6-(dihydrolipoyl)lysine + [Fe-S] cluster scaffold protein + 2 Hydrogen sulfide + 4 Fe2+ + 2 L-Methionine + 2 5'-Deoxyadenosine + 2 Oxidized [2Fe-2S] ferredoxin (R12423, EC 2.8.1.8). Catalysed by lipoyl synthase: lipA (EQU24_03655).
3) From the substrate of step 1: Octanoyl-[acp] <=> [Glycine cleavage system H]-N6-octanoyl-L-lysine. Octanoyl-[acp] + Glycine cleavage system H <=> [Glycine cleavage system H]-N6-octanoyl-L-lysine + Acyl-carrier protein (R12428, EC 2.3.1.181). Catalysed by lipoyl(octanoyl) transferase: lipB.
4) [Glycine cleavage system H]-N6-octanoyl-L-lysine <=> Dihydrolipoylprotein. [Glycine cleavage system H]-N6-octanoyl-L-lysine + [Fe-S] cluster scaffold protein carrying a [4Fe-4S]2+ cluster + 2 S-Adenosyl-L-methionine + 2 Reduced [2Fe-2S] ferredoxin + 8 H+ <=> Dihydrolipoylprotein + [Fe-S] cluster scaffold protein + 2 Hydrogen sulfide + 4 Fe2+ + 2 L-Methionine + 2 5'-Deoxyadenosine + 2 Oxidized [2Fe-2S] ferredoxin (R12424, EC 2.8.1.8). Catalysed by lipoyl synthase: lipA.

Guanine ribonucleotide degradation, GMP => Urate (module M00959, complete in this genome)
1) GMP <=> Guanosine. GMP + H2O <=> Guanosine + Orthophosphate (R01227, EC 3.1.3.5, 3.1.3.-). Catalysed by 5'-nucleotidase: EQU24_05470; 5'/3'-nucleotidase: surE; GMP/IMP 5'-nucleotidase: EQU24_21635.
2) Guanosine <=> Guanine. Guanosine + Orthophosphate <=> Guanine + alpha-D-Ribose 1-phosphate (R02147, EC 2.4.2.1). Catalysed by purine-nucleoside/S-methyl-5'-thioadenosine phosphorylase / adenosine deaminase: pgeF; purine/pyrimidine-nucleoside phosphorylase: EQU24_10140.
3) Guanine <=> Xanthine. Guanine + H2O <=> Xanthine + Ammonia (R01676, EC 3.5.4.3). Catalysed by guanine deaminase: EQU24_17950.
4) Xanthine <=> Urate. Reaction R02103 (EQU24_13440, EQU24_13445), as in step 7 of module M00958.

UDP-MurNAc biosynthesis, anhMurNAc => UDP-MurNAc (module M00996, complete in this genome)
1) 1,6-Anhydro-N-acetyl-beta-muramate <=> N-Acetylmuramic acid 6-phosphate. ATP + 1,6-Anhydro-N-acetyl-beta-muramate + H2O <=> ADP + N-Acetylmuramic acid 6-phosphate (R12755, EC 2.7.1.170). Catalysed by anhydro-N-acetylmuramic acid kinase: EQU24_02720.
2) N-Acetylmuramic acid 6-phosphate <=> N-Acetylmuramate. N-Acetylmuramic acid 6-phosphate + H2O <=> N-Acetylmuramate + Orthophosphate (R11785, EC 3.1.3.105). Catalysed by N-acetyl-D-muramate 6-phosphate phosphatase: EQU24_13140.
3) N-Acetylmuramate <=> N-Acetylmuramic acid alpha-1-phosphate. N-Acetylmuramate + ATP <=> N-Acetylmuramic acid alpha-1-phosphate + ADP (R11024, EC 2.7.1.221). Catalysed by N-acetylmuramate 1-kinase: EQU24_18690.
4) N-Acetylmuramic acid alpha-1-phosphate <=> UDP-N-acetylmuramate. N-Acetylmuramic acid alpha-1-phosphate + UTP <=> UDP-N-acetylmuramate + Diphosphate (R11025, EC 2.7.7.99). Catalysed by N-acetyl-alpha-D-muramate 1-phosphate uridylyltransferase: EQU24_18695.

Serine biosynthesis, glycerate-3P => serine (module M00020, complete in this genome)
1) 3-Phospho-D-glycerate <=> 3-Phosphonooxypyruvate. 3-Phospho-D-glycerate + NAD+ <=> 3-Phosphonooxypyruvate + NADH + H+ (R01513, EC 1.1.1.95). Catalysed by D-3-phosphoglycerate dehydrogenase / 2-oxoglutarate reductase: EQU24_16655.
2) 3-Phosphonooxypyruvate <=> O-Phospho-L-serine. O-Phospho-L-serine + 2-Oxoglutarate <=> 3-Phosphonooxypyruvate + L-Glutamate (R04173, EC 2.6.1.52). Catalysed by phosphoserine aminotransferase: serC (EQU24_14395).
3) O-Phospho-L-serine <=> L-Serine. O-Phospho-L-serine + H2O <=> L-Serine + Orthophosphate (R00582, EC 3.1.3.3). Catalysed by phosphoserine phosphatase: EQU24_16650.

Proline biosynthesis, glutamate => proline (module M00015, complete in this genome)
1) L-Glutamate <=> L-Glutamyl 5-phosphate. ATP + L-Glutamate <=> ADP + L-Glutamyl 5-phosphate (R00239, EC 2.7.2.11). Catalysed by glutamate 5-kinase: EQU24_19105.
2) L-Glutamyl 5-phosphate <=> L-Glutamate 5-semialdehyde. L-Glutamate 5-semialdehyde + Orthophosphate + NADP+ <=> L-Glutamyl 5-phosphate + NADPH + H+ (R03313, EC 1.2.1.41). Catalysed by glutamate-5-semialdehyde dehydrogenase: EQU24_13755, EQU24_17060.
3) L-Glutamate 5-semialdehyde <=> (S)-1-Pyrroline-5-carboxylate. L-Glutamate 5-semialdehyde <=> (S)-1-Pyrroline-5-carboxylate + H2O (R03314). Non-enzymatic.
4) (S)-1-Pyrroline-5-carboxylate <=> L-Proline. L-Proline + NADP+ <=> (S)-1-Pyrroline-5-carboxylate + NADPH + H+ (R01251, EC 1.5.1.2). Catalysed by pyrroline-5-carboxylate reductase: EQU24_00765.

UDP-Glc biosynthesis, Glc => UDP-Glc (module M00549, complete in this genome)
1) alpha-D-Glucose <=> alpha-D-Glucose 6-phosphate. ATP + alpha-D-Glucose <=> ADP + alpha-D-Glucose 6-phosphate (R01786, EC 2.7.1.2). Catalysed by glucokinase: glk (EQU24_03480).
2) alpha-D-Glucose 6-phosphate <=> D-Glucose 1-phosphate. D-Glucose 1-phosphate <=> alpha-D-Glucose 6-phosphate (R00959, EC 5.4.2.2). Catalysed by phosphoglucomutase: EQU24_12975; phosphomannomutase / phosphoglucomutase: EQU24_00740.
3) D-Glucose 1-phosphate <=> UDP-glucose. Reaction R00289 (galU), as in step 1 of module M00854.

Pentose phosphate pathway, archaea, fructose-6P => ribose-5P (module M00580, complete in this genome)
1) D-Fructose 6-phosphate <=> D-arabino-Hex-3-ulose 6-phosphate. D-arabino-Hex-3-ulose 6-phosphate <=> D-Fructose 6-phosphate (R05339, EC 5.3.1.27). Catalysed by 3-hexulose-6-phosphate synthase / 6-phospho-3-hexuloisomerase: hxlA (EQU24_11340).
2) D-arabino-Hex-3-ulose 6-phosphate <=> D-Ribulose 5-phosphate. D-Ribulose 5-phosphate + Formaldehyde <=> D-arabino-Hex-3-ulose 6-phosphate (R05338, EC 4.1.2.43). Catalysed by 3-hexulose-6-phosphate synthase / 6-phospho-3-hexuloisomerase: hxlA.
3) D-Ribulose 5-phosphate <=> D-Ribose 5-phosphate. Reaction R01056 (rpiA), as in step 5 of module M00004.

Methane oxidation, methanotroph, methane => formaldehyde (module M00174, complete in this genome)
1) Methane <=> Methanol. Methane + Oxygen + NADH + H+ <=> Methanol + NAD+ + H2O (R01142, EC 1.14.13.25). Catalysed by methane monooxygenase component A alpha chain: EQU24_05885; methane monooxygenase component A beta chain: EQU24_05890; methane monooxygenase component A gamma chain: EQU24_05900; methane monooxygenase regulatory protein B: EQU24_05895; methane monooxygenase component C: EQU24_05910; methane monooxygenase component D: mmoD (EQU24_05905). Alternatively: Methane + Hydroquinone + Oxygen <=> Methanol + Quinone + H2O (R09518, EC 1.14.18.3). Catalysed by methane monooxygenase subunit A: EQU24_19305; methane/ammonia monooxygenase subunit B: EQU24_19300; methane/ammonia monooxygenase subunit C: EQU24_19310.
2) Methanol <=> Formaldehyde. Methanol + 2 Ferricytochrome cL <=> Formaldehyde + 2 Ferrocytochrome cL + 2 H+ (R01146, EC 1.1.2.10, 1.1.2.7). Catalysed by methanol dehydrogenase (cytochrome c) subunit 1: EQU24_18145; methanol dehydrogenase (cytochrome c) subunit 2: EQU24_18130; lanthanide-dependent methanol dehydrogenase: EQU24_18605.

Phosphatidylethanolamine (PE) biosynthesis, PA => PS => PE (module M00093, complete in this genome)
1) Phosphatidate <=> CDP-diacylglycerol. CTP + Phosphatidate <=> Diphosphate + CDP-diacylglycerol (R01799, EC 2.7.7.41). Catalysed by phosphatidate cytidylyltransferase: EQU24_05565.
2) CDP-diacylglycerol <=> Phosphatidylserine. CDP-diacylglycerol + L-Serine <=> CMP + Phosphatidylserine (R01800, EC 2.7.8.8). Catalysed by CDP-diacylglycerol---serine O-phosphatidyltransferase: pssA (EQU24_01550), pssA (EQU24_04075).
3) Phosphatidylserine <=> Phosphatidylethanolamine. Phosphatidylserine <=> Phosphatidylethanolamine + CO2 (R02055, EC 4.1.1.65). Catalysed by phosphatidylserine decarboxylase: psd (EQU24_12330).

Arginine biosynthesis, ornithine => arginine (module M00844, complete in this genome)
1) Carbamoyl phosphate + L-Ornithine <=> L-Citrulline. Carbamoyl phosphate + L-Ornithine <=> Orthophosphate + L-Citrulline (R01398, EC 2.1.3.3). Catalysed by ornithine carbamoyltransferase: argF (EQU24_09440).
2) L-Citrulline + L-Aspartate <=> N-(L-Arginino)succinate. ATP + L-Citrulline + L-Aspartate <=> AMP + Diphosphate + N-(L-Arginino)succinate (R01954, EC 6.3.4.5). Catalysed by argininosuccinate synthase: EQU24_12105.
3) N-(L-Arginino)succinate <=> L-Arginine + Fumarate. N-(L-Arginino)succinate <=> Fumarate + L-Arginine (R01086, EC 4.3.2.1). Catalysed by argininosuccinate lyase: argH (EQU24_15265).

UDP-QuiNAc biosynthesis, UDP-GlcNAc => UDP-QuiNAc (module M01009, complete in this genome)
1) UDP-N-acetyl-alpha-D-glucosamine <=> UDP-2-acetamido-4-dehydro-2,6-dideoxyglucose. UDP-N-acetyl-alpha-D-glucosamine <=> UDP-2-acetamido-4-dehydro-2,6-dideoxyglucose + H2O (R10266, EC 4.2.1.135). Catalysed by UDP-N-acetylglucosamine 4,6-dehydratase: EQU24_00400.
2) UDP-2-acetamido-4-dehydro-2,6-dideoxyglucose <=> UDP-2-acetamido-2,6-dideoxy-alpha-D-glucose. UDP-2-acetamido-4-dehydro-2,6-dideoxyglucose + NADPH + H+ <=> UDP-2-acetamido-2,6-dideoxy-alpha-D-glucose + NADP+ (R12556, EC 1.1.1.426). Catalysed by UDP-N-acetyl-alpha-D-quinovosamine dehydrogenase: EQU24_00380. Alternatively: UDP-2-acetamido-4-dehydro-2,6-dideoxyglucose + NADH + H+ <=> UDP-2-acetamido-2,6-dideoxy-alpha-D-glucose + NAD+ (R12760, EC 1.1.1.426). Catalysed by UDP-N-acetyl-alpha-D-quinovosamine dehydrogenase: EQU24_00380.

GDP-Man biosynthesis, Fru-6P => GDP-Man (module M01000, complete in this genome)
1) D-Fructose 6-phosphate <=> D-Mannose 6-phosphate. D-Mannose 6-phosphate <=> D-Fructose 6-phosphate (R00772, EC 5.3.1.8). Catalysed by mannose-1-phosphate guanylyltransferase / mannose-6-phosphate isomerase: EQU24_14975.
2) D-Mannose 6-phosphate <=> D-Mannose 1-phosphate (R01818, EC 5.4.2.8). Catalysed by phosphomannomutase: EQU24_04545; phosphomannomutase / phosphoglucomutase: EQU24_00740.
3) D-Mannose 1-phosphate <=> GDP-mannose. GTP + D-Mannose 1-phosphate <=> Diphosphate + GDP-mannose (R00885, EC 2.7.7.13). Catalysed by mannose-1-phosphate guanylyltransferase / mannose-6-phosphate isomerase: EQU24_14975.

Cysteine biosynthesis, serine => cysteine (module M00021, complete in this genome)
1) L-Serine <=> O-Acetyl-L-serine. L-Serine + Acetyl-CoA <=> O-Acetyl-L-serine + CoA (R00586, EC 2.3.1.30). Catalysed by serine O-acetyltransferase: cysE (EQU24_14260), cysE (EQU24_17345).
2) O-Acetyl-L-serine + Hydrogen sulfide <=> L-Cysteine. O-Acetyl-L-serine + Hydrogen sulfide <=> L-Cysteine + Acetate (R00897, EC 2.5.1.47). Catalysed by cysteine synthase: cysK (EQU24_09260).

Glutathione biosynthesis, glutamate => glutathione (module M00118, complete in this genome)
1) L-Glutamate <=> gamma-L-Glutamyl-L-cysteine. ATP + L-Glutamate + L-Cysteine <=> ADP + Orthophosphate + gamma-L-Glutamyl-L-cysteine (R00894, EC 6.3.2.2). Catalysed by glutamate---cysteine ligase: EQU24_07115.
2) gamma-L-Glutamyl-L-cysteine <=> Glutathione. ATP + gamma-L-Glutamyl-L-cysteine + Glycine <=> ADP + Orthophosphate + Glutathione (R00497, EC 6.3.2.3). Catalysed by glutathione synthase: EQU24_21025.

Phosphate acetyltransferase-acetate kinase pathway, acetyl-CoA => acetate (module M00579, complete in this genome)
1) Acetyl-CoA <=> Acetyl phosphate. Acetyl-CoA + Orthophosphate <=> CoA + Acetyl phosphate (R00230, EC 2.3.1.8). Catalysed by phosphate acetyltransferase: EQU24_05835.
2) Acetyl phosphate <=> Acetate. ATP + Acetate <=> ADP + Acetyl phosphate (R00315, EC 2.7.2.1). Catalysed by acetate kinase: EQU24_07890.

Proline degradation, proline => glutamate (module M00970, complete in this genome)
1) L-Proline <=> (S)-1-Pyrroline-5-carboxylate. L-Proline + Quinone <=> (S)-1-Pyrroline-5-carboxylate + Hydroquinone (R01253, EC 1.5.5.2). Catalysed by RHH-type transcriptional regulator, proline utilization regulon repressor / proline dehydrogenase / delta 1-pyrroline-5-carboxylate dehydrogenase: putA (EQU24_13885).
2) (S)-1-Pyrroline-5-carboxylate <=> L-Glutamate 5-semialdehyde. L-Glutamate 5-semialdehyde <=> (S)-1-Pyrroline-5-carboxylate + H2O (R03314). Non-enzymatic.
3) L-Glutamate 5-semialdehyde <=> L-Glutamate. L-Glutamate 5-semialdehyde + NADP+ + H2O <=> L-Glutamate + NADPH + H+ (R13148, EC 1.2.1.88). Catalysed by RHH-type transcriptional regulator, proline utilization regulon repressor / proline dehydrogenase / delta 1-pyrroline-5-carboxylate dehydrogenase: putA.

GDP-L-Fuc biosynthesis, GDP-Man => GDP-L-Fuc (module M01016, complete in this genome)
1) GDP-mannose <=> GDP-4-dehydro-6-deoxy-D-mannose. GDP-mannose <=> GDP-4-dehydro-6-deoxy-D-mannose + H2O (R00888, EC 4.2.1.47). Catalysed by GDPmannose 4,6-dehydratase: gmd (EQU24_02630).
2) GDP-4-dehydro-6-deoxy-D-mannose <=> GDP-L-fucose. GDP-L-fucose + NADP+ <=> GDP-4-dehydro-6-deoxy-D-mannose + NADPH + H+ (R05692, EC 1.1.1.271). Catalysed by GDP-L-fucose synthase: EQU24_02635.

UDP-GlcA/GalA biosynthesis, UDP-Glc => UDP-GlcA => UDP-GalA (module M00999, complete in this genome)
1) UDP-glucose <=> UDP-glucuronate. UDP-glucose + H2O + 2 NAD+ <=> UDP-glucuronate + 2 NADH + 2 H+ (R00286, EC 1.1.1.22). Catalysed by UDPglucose 6-dehydrogenase: EQU24_02430.
2) UDP-glucuronate <=> UDP-D-galacturonate (R01385, EC 5.1.3.6). Catalysed by UDP-glucuronate 4-epimerase: EQU24_11425.

UDP-ManNAcA biosynthesis, UDP-GlcNAc => UDP-ManNAcA (module M01014, complete in this genome)
1) UDP-N-acetyl-alpha-D-glucosamine <=> UDP-N-acetyl-D-mannosamine (R00420, EC 5.1.3.14). Catalysed by UDP-N-acetylglucosamine 2-epimerase (non-hydrolysing): EQU24_13945.
2) UDP-N-acetyl-D-mannosamine <=> UDP-N-acetyl-D-mannosaminouronate. UDP-N-acetyl-D-mannosamine + 2 NAD+ + H2O <=> UDP-N-acetyl-D-mannosaminouronate + 2 NADH + 2 H+ (R03317, EC 1.1.1.336). Catalysed by UDP-N-acetyl-D-mannosaminuronic acid dehydrogenase: EQU24_18820.

beta-Oxidation (module M00087, partly present)
1) Palmitoyl-CoA <=> trans-Hexadec-2-enoyl-CoA. Palmitoyl-CoA + FAD <=> trans-Hexadec-2-enoyl-CoA + FADH2 (R01279, EC 1.3.99.-). Catalysed by acyl-CoA dehydrogenase: EQU24_19605.
2) trans-Hexadec-2-enoyl-CoA <=> (S)-3-Hydroxyhexadecanoyl-CoA. Reaction R04738. No gene is listed for this step.
3) (S)-3-Hydroxyhexadecanoyl-CoA <=> 3-Oxopalmitoyl-CoA. (S)-3-Hydroxyhexadecanoyl-CoA + NAD+ <=> 3-Oxopalmitoyl-CoA + NADH + H+ (R04737, EC 1.1.1.35). Catalysed by 3-hydroxyacyl-CoA dehydrogenase: EQU24_19600.
4) 3-Oxopalmitoyl-CoA <=> Tetradecanoyl-CoA + Acetyl-CoA. Tetradecanoyl-CoA + Acetyl-CoA <=> CoA + 3-Oxopalmitoyl-CoA (R03991, EC 2.3.1.16). Catalysed by acetyl-CoA acyltransferase: EQU24_19595.
5) Tetradecanoyl-CoA <=> trans-Tetradec-2-enoyl-CoA. Tetradecanoyl-CoA + FAD <=> trans-Tetradec-2-enoyl-CoA + FADH2 (R03990, EC 1.3.99.-). Catalysed by acyl-CoA dehydrogenase: EQU24_19605.
6) trans-Tetradec-2-enoyl-CoA <=> (S)-3-Hydroxytetradecanoyl-CoA. Reaction R04740. No gene is listed for this step.
7) (S)-3-Hydroxytetradecanoyl-CoA <=> 3-Oxotetradecanoyl-CoA. (S)-3-Hydroxytetradecanoyl-CoA + NAD+ <=> 3-Oxotetradecanoyl-CoA + NADH (R04739, EC 1.1.1.35). Catalysed by 3-hydroxyacyl-CoA dehydrogenase: EQU24_19600.
8) 3-Oxotetradecanoyl-CoA <=> Lauroyl-CoA + Acetyl-CoA. Lauroyl-CoA + Acetyl-CoA <=> CoA + 3-Oxotetradecanoyl-CoA (R03858, EC 2.3.1.16). Catalysed by acetyl-CoA acyltransferase: EQU24_19595.
9) Lauroyl-CoA <=> 2-trans-Dodecenoyl-CoA. Lauroyl-CoA + FAD <=> 2-trans-Dodecenoyl-CoA + FADH2 (R03857, EC 1.3.99.-). Catalysed by acyl-CoA dehydrogenase: EQU24_19605.
10) 2-trans-Dodecenoyl-CoA <=> (S)-3-Hydroxydodecanoyl-CoA. Reaction R04170. No gene is listed for this step.
11) (S)-3-Hydroxydodecanoyl-CoA <=> 3-Oxododecanoyl-CoA. (S)-3-Hydroxydodecanoyl-CoA + NAD+ <=> 3-Oxododecanoyl-CoA + NADH + H+ (R04741, EC 1.1.1.35). Catalysed by 3-hydroxyacyl-CoA dehydrogenase: EQU24_19600.
12) 3-Oxododecanoyl-CoA <=> Decanoyl-CoA + Acetyl-CoA. Decanoyl-CoA + Acetyl-CoA <=> CoA + 3-Oxododecanoyl-CoA (R04742, EC 2.3.1.16). Catalysed by acetyl-CoA acyltransferase: EQU24_19595.
13) Decanoyl-CoA <=> trans-Dec-2-enoyl-CoA. Decanoyl-CoA + FAD <=> trans-Dec-2-enoyl-CoA + FADH2 (R04754, EC 1.3.99.-). Catalysed by acyl-CoA dehydrogenase: EQU24_19605.
14) trans-Dec-2-enoyl-CoA <=> (S)-Hydroxydecanoyl-CoA. Reaction R04744. No gene is listed for this step.
15) (S)-Hydroxydecanoyl-CoA <=> 3-Oxodecanoyl-CoA. (S)-Hydroxydecanoyl-CoA + NAD+ <=> 3-Oxodecanoyl-CoA + NADH + H+ (R04743, EC 1.1.1.35). Catalysed by 3-hydroxyacyl-CoA dehydrogenase: EQU24_19600.
16) 3-Oxodecanoyl-CoA <=> Octanoyl-CoA + Acetyl-CoA. Octanoyl-CoA + Acetyl-CoA <=> CoA + 3-Oxodecanoyl-CoA (R03778, EC 2.3.1.16). Catalysed by acetyl-CoA acyltransferase: EQU24_19595.
17) Octanoyl-CoA <=> trans-Oct-2-enoyl-CoA. Octanoyl-CoA + FAD <=> trans-Oct-2-enoyl-CoA + FADH2 (R03777, EC 1.3.99.-). Catalysed by acyl-CoA dehydrogenase: EQU24_19605.
18) trans-Oct-2-enoyl-CoA <=> (S)-3-Hydroxyoctanoyl-CoA. Reaction R04746. No gene is listed for this step.
19) (S)-3-Hydroxyoctanoyl-CoA <=> 3-Oxooctanoyl-CoA. (S)-3-Hydroxyoctanoyl-CoA + NAD+ <=> 3-Oxooctanoyl-CoA + NADH + H+ (R04745, EC 1.1.1.35). Catalysed by 3-hydroxyacyl-CoA dehydrogenase: EQU24_19600.
20) 3-Oxooctanoyl-CoA <=> Hexanoyl-CoA + Acetyl-CoA. Hexanoyl-CoA + Acetyl-CoA <=> CoA + 3-Oxooctanoyl-CoA (R04747, EC 2.3.1.16). Catalysed by acetyl-CoA acyltransferase: EQU24_19595.
21) Hexanoyl-CoA <=> trans-Hex-2-enoyl-CoA. Hexanoyl-CoA + FAD <=> trans-Hex-2-enoyl-CoA + FADH2 (R04751, EC 1.3.99.-). Catalysed by acyl-CoA dehydrogenase: EQU24_19605.
22) trans-Hex-2-enoyl-CoA <=> (S)-Hydroxyhexanoyl-CoA. Reaction R04749. No gene is listed for this step.
23) (S)-Hydroxyhexanoyl-CoA <=> 3-Oxohexanoyl-CoA. (S)-Hydroxyhexanoyl-CoA + NAD+ <=> 3-Oxohexanoyl-CoA + NADH + H+ (R04748, EC 1.1.1.35). Catalysed by 3-hydroxyacyl-CoA dehydrogenase: EQU24_19600.
24) 3-Oxohexanoyl-CoA <=> Butanoyl-CoA + Acetyl-CoA. Acetyl-CoA + Butanoyl-CoA <=> CoA + 3-Oxohexanoyl-CoA (R01177, EC 2.3.1.16). Catalysed by acetyl-CoA acyltransferase: EQU24_19595.
25) Butanoyl-CoA <=> Crotonoyl-CoA. Butanoyl-CoA + FAD <=> FADH2 + Crotonoyl-CoA (R01175, EC 1.3.99.-). Catalysed by acyl-CoA dehydrogenase: EQU24_19605.
26) Crotonoyl-CoA <=> (S)-3-Hydroxybutanoyl-CoA. Reaction R03026. No gene is listed for this step.
